Hyphomicrobium-nitrativorans (paromita98/RECONSTRUCTION-OF-GENOME-SCALE-METABOLIC-MODEL): L-proline biosynthesis I
Organism: Hyphomicrobium nitrativorans
9 reactions and 3 genes.

- ATP + L-Glutamate ⇌ ADP + L-Glutamyl 5-phosphate in the cytosol. ATP:L-glutamate 5-phosphotransferase (EC 2.7.2.11), encoded by NC_022997_1_3386248_3387342. KEGG R00239; MetaNetX MNXR100277.
- H+ + NADPH + L-Glutamyl 5-phosphate → Phosphate + NADP + L-Glutamate5-semialdehyde in the cytosol. L-glutamate-5-semialdehyde:NADP+ 5-oxidoreductase (phosphorylating) (EC 1.2.1.41), encoded by NC_022997_1_3387552_3388670. KEGG R03313; MetaNetX MNXR99896.
- L-Glutamate5-semialdehyde → H+ + H2O + 1-Pyrroline-5-carboxylate in the cytosol. L-glutamate 5-semialdehyde dehydratase (spontaneous), no gene assigned. KEGG R03314; MetaNetX MNXR99897.
- 2 H+ + NADH + 1-Pyrroline-5-carboxylate → NAD + L-Proline in the cytosol. L-Proline:NAD+ 5-oxidoreductase (EC 1.5.1.2), no gene assigned. KEGG R01248; MetaNetX MNXR102303.
- L-Proline + Ubiquinone-8 → H+ + 1-Pyrroline-5-carboxylate + Ubiquinol-8 in the cytosol. proline oxidase (EC 1.5.5.2), encoded by NC_022997_1_3136307_3133275.
- 2 H+ + NADPH + 1-Pyrroline-5-carboxylate → NADP + L-Proline in the cytosol. L-Proline:NADP+ 5-oxidoreductase (EC 1.5.1.2), no gene assigned. KEGG R01251; MetaNetX MNXR102302.
- NAD + trans-4-Hydroxy-L-proline → 2 H+ + NADH + 3-Hydroxy-L-1-pyrroline-5-carboxylate in the cytosol. trans-4-Hydroxy-L-proline:NAD+ 5-oxidoreductase (EC 1.5.1.2), no gene assigned. KEGG R03291; MetaNetX MNXR100698.
- NADP + trans-4-Hydroxy-L-proline → 2 H+ + NADPH + 3-Hydroxy-L-1-pyrroline-5-carboxylate in the cytosol. trans-4-Hydroxy-L-proline:NADP+ 5-oxidoreductase (EC 1.5.1.2), no gene assigned. KEGG R03293; MetaNetX MNXR100699.
- NADPH + L-Glutamyl 1-phosphate → Phosphate + NADP + L-Glutamate1-semialdehyde in the cytosol. (S)-4-Amino-5-oxopentanoate:NADP+ 5-oxidoreductase (EC 1.2.1.41), encoded by NC_022997_1_3387552_3388670.

Genes: NC_022997_1_3386248_3387342, NC_022997_1_3387552_3388670, NC_022997_1_3136307_3133275